Glutamate Metabolism in Escherichia coli str. K-12 substr. MG1655
Subsystem of iAF1260 with DNA polymerase gene associations (u003f/transcript2flux), a genome-scale metabolic model of Escherichia coli str. K-12 substr. MG1655. It holds 4 reactions and 7 genes.

1. glutaminase, EC 3.5.1.2
   L Glutamine + H2O → L Glutamate + Ammonium  (cytosol)
   Genes: pabB [b1812] or glsA [b0485] or glsB [b1524]

2. Glutamate Decarboxylase, EC 4.1.1.15
   L Glutamate + H → 4 Aminobutanoate + CO2  (cytosol)
   Genes: gadA [b3517] or gadB [b1493]

3. glutamate dehydrogenase NADP, EC 1.4.1.4
   L Glutamate + H2O + NADP+ ⇌ 2 Oxoglutarate + H + Nicotinamide adenine dinucleotide phosphate reduced + Ammonium  (cytosol)
   Genes: gdhA [b1761]

4. glutaminase, EC 3.5.1.2
   L Glutamine + H2O → L Glutamate + Ammonium  (periplasm)
   Genes: ansB [b2957]

Genes: gadA, gadB, gdhA, pabB, glsA, glsB, ansB